blankName (QuantitativeBiology/ai-hackathon-humangem): Peptide metabolism
Organism: Homo sapiens
242 reactions.

- 2 H2O + Alanyl-Arginyl-Cysteine <-> alanine + arginine + cysteine in the cytosol. Metabolism (Formation/Degradation) of AlaArgCys, no gene assigned.
- 2 H2O + Alanyl-Arginyl-Glycine <-> alanine + arginine + glycine in the cytosol. Metabolism (Formation/Degradation) of AlaArgGly, no gene assigned.
- 2 H2O + Alanyl-Asparaginyl-Leucine <-> alanine + asparagine + leucine in the cytosol. Metabolism (Formation/Degradation) of AlaAsnLeu, no gene assigned.
- 2 H2O + Alanyl-Glycyl-Lysine <-> alanine + glycine + lysine in the cytosol. Metabolism (Formation/Degradation) of AlaGlyLys, no gene assigned.
- 2 H2O + Alanyl-Histidyl-Alanine <-> 2 alanine + histidine in the cytosol. Metabolism (Formation/Degradation) of AlaHisAla, no gene assigned.
- 2 H2O + Alanyl-Lysine-Threonine <-> alanine + lysine + threonine in the cytosol. Metabolism (Formation/Degradation) of AlaLysThr, no gene assigned.
- 2 H2O + Arginyl-Alanine-Phenylalanine <-> alanine + arginine + phenylalanine in the cytosol. Metabolism (Formation/Degradation) of ArgAlaPhe, no gene assigned.
- 2 H2O + Arginyl-Alanyl-Threonine <-> alanine + arginine + threonine in the cytosol. Metabolism (Formation/Degradation) of ArgAlaThr, no gene assigned.
- 2 H2O + Asparaginyl-Alanyl-Arginine <-> alanine + arginine + aspartate in the cytosol. Metabolism (Formation/Degradation) of AspAlaArg, no gene assigned.
- 2 H2O + Glutamyl-Tryptophanyl-Alanine <-> alanine + glutamate + tryptophan in the cytosol. Metabolism (Formation/Degradation) of GluTrpAla, no gene assigned.
- 2 H2O + Histidyl-Glutaminyl-Alanine <-> alanine + glutamine + histidine in the cytosol. Metabolism (Formation/Degradation) of HisGlnAla, no gene assigned.
- 2 H2O + Histidyl-Lysyl-Alanine <-> alanine + histidine + lysine in the cytosol. Metabolism (Formation/Degradation) of HisLysAla, no gene assigned.
- 2 H2O + Leucyl-Alanyl-Arginine <-> alanine + arginine + leucine in the cytosol. Metabolism (Formation/Degradation) of LeuAlaArg, no gene assigned.
- 2 H2O + Phenylalanyl-Lysyl-Alanine <-> alanine + lysine + phenylalanine in the cytosol. Metabolism (Formation/Degradation) of PheLysAla, no gene assigned.
- 2 H2O + Seryl-Arginyl-Alanine <-> alanine + arginine + serine in the cytosol. Metabolism (Formation/Degradation) of SerArgAla, no gene assigned.
- 2 H2O + Tryptophanyl-Alanyl-Proline <-> alanine + proline + tryptophan in the cytosol. Metabolism (Formation/Degradation) of TrpAlaPro, no gene assigned.
- 2 H2O + Tryptophanyl-Arginyl-Alanine <-> alanine + arginine + tryptophan in the cytosol. Metabolism (Formation/Degradation) of TrpArgAla, no gene assigned.
- H2O + Tyrosyl-Alanine <-> alanine + tyrosine in the cytosol. Metabolism (Formation/Degradation) of TyrAla, no gene assigned.
- 2 H2O + Tyrosyl-Alaninyl-Phenylalanine <-> alanine + phenylalanine + tyrosine in the cytosol. Metabolism (Formation/Degradation) of TyrAlaPhe, no gene assigned.
- 2 H2O + Arginyl-Leucyl-Phenylalanine <-> arginine + leucine + phenylalanine in the cytosol. Metabolism (Formation/Degradation) of ArgLeuPhe, no gene assigned.
- arginine + D-alanyl-D-alanine <-> H2O + Arginyl-Alanyl-Alanine in the cytosol. Metabolism (Formation/Degradation) of ArgAlaAla, no gene assigned.
- H2O + Arginyl-Arginine <-> 2 arginine in the cytosol. Metabolism (Formation/Degradation) of ArgArg, no gene assigned.
- 2 H2O + Arginyl-Arginyl-Lysine <-> 2 arginine + lysine in the cytosol. Metabolism (Formation/Degradation) of ArgArgLys, no gene assigned.
- 2 H2O + Arginyl-Arginyl-Metheonine <-> 2 arginine + methionine in the cytosol. Metabolism (Formation/Degradation) of ArgArgMet, no gene assigned.
- 2 H2O + Arginyl-Cystinyl-Glycine <-> arginine + cysteine + glycine in the cytosol. Metabolism (Formation/Degradation) of ArgCysGly, no gene assigned.
- 2 H2O + Arginyl-Cystinyl-Serine <-> arginine + cysteine + serine in the cytosol. Metabolism (Formation/Degradation) of ArgCysSer, no gene assigned.
- 2 H2O + Arginyl-Glutamyl-Glutamate <-> arginine + 2 glutamate in the cytosol. Metabolism (Formation/Degradation) of ArgGluGlu, no gene assigned.
- 2 H2O + Arginyl-Glutamyl-Proline <-> arginine + glutamate + proline in the cytosol. Metabolism (Formation/Degradation) of ArgGluPro, no gene assigned.
- arginine + Glycyl-Glycine <-> H2O + Arginyl-Glycyl-Glycine in the cytosol. Metabolism (Formation/Degradation) of ArgGlyGly, no gene assigned.
- 2 H2O + Arginyl-Histidyl-Threonine <-> arginine + histidine + threonine in the cytosol. Metabolism (Formation/Degradation) of ArgHisThr, no gene assigned.
- 2 H2O + Arginyl-Lysyl-Aspartate <-> arginine + aspartate + lysine in the cytosol. Metabolism (Formation/Degradation) of ArgLysAsp, no gene assigned.
- 2 H2O + Arginyl-Phenylalanine-Arginine <-> 2 arginine + phenylalanine in the cytosol. Metabolism (Formation/Degradation) of ArgPheArg, no gene assigned.
- 2 H2O + Arginyl-Prolyl-Methionine <-> arginine + methionine + proline in the cytosol. Metabolism (Formation/Degradation) of ArgProMet, no gene assigned.
- 2 H2O + Arginyl-Prolyl-Threonine <-> arginine + proline + threonine in the cytosol. Metabolism (Formation/Degradation) of ArgProThr, no gene assigned.
- 2 H2O + Arginyl-Seryl-Serine <-> arginine + 2 serine in the cytosol. Metabolism (Formation/Degradation) of ArgSerSer, no gene assigned.
- 2 H2O + Arginyl-Tyrosyl-Valine <-> arginine + tyrosine + valine in the cytosol. Metabolism (Formation/Degradation) of ArgTyrVal, no gene assigned.
- 2 H2O + Arginyl-Valyl-Cysteine <-> arginine + cysteine + valine in the cytosol. Metabolism (Formation/Degradation) of ArgValCys, no gene assigned.
- 2 H2O + Arginyl-Valyl-Tryptophan <-> arginine + tryptophan + valine in the cytosol. Metabolism (Formation/Degradation) of ArgValTrp, no gene assigned.
- 2 H2O + Asparaginyl-Asparaginyl-Arginine <-> arginine + 2 asparagine in the cytosol. Metabolism (Formation/Degradation) of AsnAsnArg, no gene assigned.
- 2 H2O + Glutaminyl-Arginyl-Leucine <-> arginine + glutamate + leucine in the cytosol. Metabolism (Formation/Degradation) of GluArgLeu, no gene assigned.
- 2 H2O + Histidyl-Arginyl-Cysteine <-> arginine + cysteine + histidine in the cytosol. Metabolism (Formation/Degradation) of HisArgCys, no gene assigned.
- 2 H2O + Histidyl-Arginyl-Serine <-> arginine + histidine + serine in the cytosol. Metabolism (Formation/Degradation) of HisArgSer, no gene assigned.
- 2 H2O + Histidyl-Phenylalanyl-Arginine <-> arginine + histidine + phenylalanine in the cytosol. Metabolism (Formation/Degradation) of HisPheArg, no gene assigned.
- 2 H2O + Isoleucyl-Arginyl-Isoleucine <-> arginine + 2 isoleucine in the cytosol. Metabolism (Formation/Degradation) of IleArgIle, no gene assigned.
- 2 H2O + Isolecyl-Glycyl-Arginine <-> arginine + glycine + isoleucine in the cytosol. Metabolism (Formation/Degradation) of IleGlyArg, no gene assigned.
- 2 H2O + Isolecyl-Seryl-Arginine <-> arginine + isoleucine + serine in the cytosol. Metabolism (Formation/Degradation) of IleSerArg, no gene assigned.
- 2 H2O + Leucyl-Prolyl-Arginine <-> arginine + leucine + proline in the cytosol. Metabolism (Formation/Degradation) of LeuProArg, no gene assigned.
- 2 H2O + Leucyl-Tryptophanyl-Arginine <-> arginine + leucine + tryptophan in the cytosol. Metabolism (Formation/Degradation) of LeuTrpArg, no gene assigned.
- H+ + 2 H2O + Lysyl-Arginyl-Leucine <-> arginine + leucine + lysine in the cytosol. Metabolism (Formation/Degradation) of LysArgLeu, no gene assigned.
- 2 H2O + Lysyl-Tryptophanyl-Arginine <-> arginine + lysine + tryptophan in the cytosol. Metabolism (Formation/Degradation) of LysTrpArg, no gene assigned.
- 2 H2O + Methionyl-Arginyl-Leucine <-> arginine + leucine + methionine in the cytosol. Metabolism (Formation/Degradation) of MetArgLeu, no gene assigned.
- 2 H2O + Methionyl-Glycyl-Arginine <-> arginine + glycine + methionine in the cytosol. Metabolism (Formation/Degradation) of MetGlyArg, no gene assigned.
- 2 H2O + Methionyl-Phenylalanyl-Arginine <-> arginine + methionine + phenylalanine in the cytosol. Metabolism (Formation/Degradation) of MetPheArg, no gene assigned.
- 2 H2O + Phenylalanyl-Prolyl-Arginine <-> arginine + phenylalanine + proline in the cytosol. Metabolism (Formation/Degradation) of PheProArg, no gene assigned.
- 2 H2O + Prolyl-Arginyl-Aspartate <-> arginine + aspartate + proline in the cytosol. Metabolism (Formation/Degradation) of ProArgAsp, no gene assigned.
- 2 H2O + Prolyl-Arginyl-Cysteine <-> arginine + cysteine + proline in the cytosol. Metabolism (Formation/Degradation) of ProArgCys, no gene assigned.
- 2 H2O + Prolyl-Leucyl-Arginine <-> arginine + leucine + proline in the cytosol. Metabolism (Formation/Degradation) of ProLeuArg, no gene assigned.
- 2 H2O + Prolyl-Prolyl-Arginine <-> arginine + 2 proline in the cytosol. Metabolism (Formation/Degradation) of ProProArg, no gene assigned.
- 2 H2O + Seryl-Arginyl-Tryptophan <-> arginine + serine + tryptophan in the cytosol. Metabolism (Formation/Degradation) of SerArgTrp, no gene assigned.
- 2 H2O + Seryl-Cysteinyl-Arginine <-> arginine + cysteine + serine in the cytosol. Metabolism (Formation/Degradation) of SerCysArg, no gene assigned.
- 2 H2O + Threonyl-Arginyl-Tyrosine <-> arginine + threonine + tyrosine in the cytosol. Metabolism (Formation/Degradation) of ThrArgTyr, no gene assigned.
- 2 H2O + Threonyl-Isoleucyl-Arginine <-> arginine + isoleucine + threonine in the cytosol. Metabolism (Formation/Degradation) of ThrIleArg, no gene assigned.
- 2 H2O + Threonyl-Methionyl-Arginine <-> arginine + methionine + threonine in the cytosol. Metabolism (Formation/Degradation) of ThrMetArg, no gene assigned.
- 2 H2O + Threonyl-Phenylalanyl-Arginine <-> arginine + phenylalanine + threonine in the cytosol. Metabolism (Formation/Degradation) of ThrPheArg, no gene assigned.
- 2 H2O + Threonyl-Seryl-Arginine <-> arginine + serine + threonine in the cytosol. Metabolism (Formation/Degradation) of ThrSerArg, no gene assigned.
- 2 H2O + Threonyl-Threonyl-Arginine <-> arginine + 2 threonine in the cytosol. Metabolism (Formation/Degradation) of ThrThrArg, no gene assigned.
- 2 H2O + Tryptophanyl-Methionyl-Arginine <-> arginine + methionine + tryptophan in the cytosol. Metabolism (Formation/Degradation) of TrpMetArg, no gene assigned.
- 2 H2O + Tyrosyl-Arginyl-Glutamate <-> arginine + glutamate + tyrosine in the cytosol. Metabolism (Formation/Degradation) of TyrArgGlu, no gene assigned.
- 2 H2O + Tyrosyl-Arginyl-Serine <-> arginine + serine + tyrosine in the cytosol. Metabolism (Formation/Degradation) of TyrArgSer, no gene assigned.
- 2 H2O + Tyrosyl-Aspartyl-Arginine <-> arginine + aspartate + tyrosine in the cytosol. Metabolism (Formation/Degradation) of TyrAspArg, no gene assigned.
- 2 H2O + Tyrosyl-Leucyl-Arginine <-> arginine + leucine + tyrosine in the cytosol. Metabolism (Formation/Degradation) of TyrLeuArg, no gene assigned.
- 2 H2O + Valyl-Arginyl-Glycine <-> arginine + glycine + valine in the cytosol. Metabolism (Formation/Degradation) of ValArgGly, no gene assigned.
- 2 H2O + Valyl-Phenylalanyl-Arginine <-> arginine + phenylalanine + valine in the cytosol. Metabolism (Formation/Degradation) of ValPheArg, no gene assigned.
- 2 H2O + Valyl-Seryl-Arginine <-> arginine + serine + valine in the cytosol. Metabolism (Formation/Degradation) of ValSerArg, no gene assigned.
- 2 H2O + Cystyl-Seryl-Methionine <-> cysteine + methionine + serine in the cytosol. Metabolism (Formation/Degradation) of CysSerMet, no gene assigned.
- 2 H2O + Asparaginyl-Cysteinyl-Cysteine <-> asparagine + 2 cysteine in the cytosol. Metabolism (Formation/Degradation) of AsnCysCys, no gene assigned.
- 2 H2O + Asparaginyl-Methionyl-Proline <-> asparagine + methionine + proline in the cytosol. Metabolism (Formation/Degradation) of AsnMetPro, no gene assigned.
- 2 H2O + Asparaginyl-Phenylalanyl-Aspartate <-> asparagine + aspartate + phenylalanine in the cytosol. Metabolism (Formation/Degradation) of AsnPheAsp, no gene assigned.
- 2 H2O + Asparaginyl-Phenylalanyl-Cysteine <-> asparagine + cysteine + phenylalanine in the cytosol. Metabolism (Formation/Degradation) of AsnPheCys, no gene assigned.
- 2 H2O + Asparaginyl-Tyrosyl-Glycine <-> asparagine + glycine + tyrosine in the cytosol. Metabolism (Formation/Degradation) of AsnTyrGly, no gene assigned.
- 2 H2O + Asparaginyl-Tyrosyl-Phenylalanine <-> asparagine + phenylalanine + tyrosine in the cytosol. Metabolism (Formation/Degradation) of AsnTyrPhe, no gene assigned.
- 2 H2O + Asparaginyl-Tyrosyl-Threonine <-> asparagine + threonine + tyrosine in the cytosol. Metabolism (Formation/Degradation) of AsnTyrThr, no gene assigned.
- 2 H2O + Aspartyl-Asparaginyl-Glutamate <-> asparagine + aspartate + glutamate in the cytosol. Metabolism (Formation/Degradation) of AspAsnGlu, no gene assigned.
- 2 H2O + Aspartyl-Valyl-Asparagine <-> asparagine + aspartate + valine in the cytosol. Metabolism (Formation/Degradation) of AspValAsn, no gene assigned.
- 2 H2O + Cystyl-Asparaginyl-Methionine <-> asparagine + cysteine + methionine in the cytosol. Metabolism (Formation/Degradation) of CysAsnMet, no gene assigned.
- 2 H2O + Cystyl-Tyrosyl-Asparagine <-> asparagine + cysteine + tyrosine in the cytosol. Metabolism (Formation/Degradation) of CysTyrAsn, no gene assigned.
- 2 H2O + Glutaminyl-Asparaginyl-Glutamine <-> asparagine + 2 glutamine in the cytosol. Metabolism (Formation/Degradation) of GlnAsnGln, no gene assigned.
- 2 H2O + Glutaminyl-Asparaginyl-Leucine <-> asparagine + glutamate + leucine in the cytosol. Metabolism (Formation/Degradation) of GluAsnLeu, no gene assigned.
- 2 H2O + Glycyl-Histidyl-Asparagine <-> asparagine + glycine + histidine in the cytosol. Metabolism (Formation/Degradation) of GlyHisAsn, no gene assigned.
- 2 H2O + Isoleucyl-Asparaginyl-Histidine <-> asparagine + histidine + isoleucine in the cytosol. Metabolism (Formation/Degradation) of IleAsnHis, no gene assigned.
- 2 H2O + Leucyl-Asparaginyl-Aspartate <-> asparagine + aspartate + leucine in the cytosol. Metabolism (Formation/Degradation) of LeuAsnAsp, no gene assigned.
- 2 H2O + Methionyl-Asparaginyl-Tyrosine <-> asparagine + methionine + tyrosine in the cytosol. Metabolism (Formation/Degradation) of MetAsnTyr, no gene assigned.
- 2 H2O + Phenylalanyl-Asparaginyl-Methionine <-> asparagine + methionine + phenylalanine in the cytosol. Metabolism (Formation/Degradation) of PheAsnMet, no gene assigned.
- 2 H2O + Phenylalanyl-Phenylalaninyl-Asparagine <-> asparagine + 2 phenylalanine in the cytosol. Metabolism (Formation/Degradation) of PhePheAsn, no gene assigned.
- 2 H2O + Prolyl-Asparaginyl-Cysteine <-> asparagine + cysteine + proline in the cytosol. Metabolism (Formation/Degradation) of ProAsnCys, no gene assigned.
- 2 H2O + Threonyl-Asparaginyl-Tyrosine <-> asparagine + threonine + tyrosine in the cytosol. Metabolism (Formation/Degradation) of ThrAsnTyr, no gene assigned.
- 2 H2O + Valyl-Histidyl-Asparagine <-> asparagine + histidine + valine in the cytosol. Metabolism (Formation/Degradation) of ValHisAsn, no gene assigned.
- 2 H2O + Aspartyl-Histidyl-Cysteine <-> aspartate + cysteine + histidine in the cytosol. Metabolism (Formation/Degradation) of AspHisCys, no gene assigned.
- H2O + Aspartyl-Glutamate <-> aspartate + glutamate in the cytosol. Metabolism (Formation/Degradation) of AspGlu, no gene assigned.
- 2 H2O + Aspartyl-Glutamyl-Proline <-> aspartate + glutamate + proline in the cytosol. Metabolism (Formation/Degradation) of AspGluPro, no gene assigned.
- 2 H2O + Aspartyl-Glutamyl-Tryptophan <-> aspartate + glutamate + tryptophan in the cytosol. Metabolism (Formation/Degradation) of AspGluTrp, no gene assigned.
- 2 H2O + Aspartyl-Histidyl-Proline <-> aspartate + histidine + proline in the cytosol. Metabolism (Formation/Degradation) of AspHisPro, no gene assigned.
- 2 H2O + Aspartyl-Lysyl-Glutamate <-> aspartate + glutamate + lysine in the cytosol. Metabolism (Formation/Degradation) of AspLysGlu, no gene assigned.
- 2 H2O + Aspartyl-Lysyl-Histidine <-> aspartate + histidine + lysine in the cytosol. Metabolism (Formation/Degradation) of AspLysHis, no gene assigned.
- 2 H2O + Aspartyl-Methionyl-Aspartate <-> 2 aspartate + methionine in the cytosol. Metabolism (Formation/Degradation) of AspMetAsp, no gene assigned.
- 2 H2O + Aspartyl-Prolyl-Lysine <-> aspartate + lysine + proline in the cytosol. Metabolism (Formation/Degradation) of AspProLys, no gene assigned.
- 2 H2O + Cystyl-Aspartyl-Phenylalanine <-> aspartate + cysteine + phenylalanine in the cytosol. Metabolism (Formation/Degradation) of CysAspPhe, no gene assigned.
- H2O + Histidyl-Aspartate <-> aspartate + histidine in the cytosol. Metabolism (Formation/Degradation) of HisAsp, no gene assigned.
- H2O + Isolecyl-Aspartate <-> aspartate + isoleucine in the cytosol. Metabolism (Formation/Degradation) of IleAsp, no gene assigned.
- 2 H2O + Leucyl-Aspartyl-Lysine <-> aspartate + leucine + lysine in the cytosol. Metabolism (Formation/Degradation) of LeuAspLys, no gene assigned.
- H2O + Phenylalanyl-Aspartate <-> aspartate + phenylalanine in the cytosol. Metabolism (Formation/Degradation) of PheAsp, no gene assigned.
- 2 H2O + Phenylalanyl-Leucyl-Aspartate <-> aspartate + leucine + phenylalanine in the cytosol. Metabolism (Formation/Degradation) of PheLeuAsp, no gene assigned.
- 2 H2O + Tryptophanyl-Aspartyl-Aspartate <-> 2 aspartate + tryptophan in the cytosol. Metabolism (Formation/Degradation) of TrpAspAsp, no gene assigned.
- 2 H2O + Tryptophanyl-Valyl-Aspartate <-> aspartate + tryptophan + valine in the cytosol. Metabolism (Formation/Degradation) of TrpValAsp, no gene assigned.
- 2 H2O + Tryptophanyl-Glycyl-Aspartate <-> aspartate + glycine + tryptophan in the cytosol. Metabolism (Formation/Degradation) of TrpGlyAsp, no gene assigned.
- 2 H2O + Glycyl-Histidyl-Lysine <-> glycine + histidine + lysine in the cytosol. Metabolism (Formation/Degradation) of GlyHisLys, no gene assigned.
- 2 H2O + Glycyl-Lysyl-Cysteine <-> cysteine + glycine + lysine in the cytosol. Metabolism (Formation/Degradation) of GlyLysCys, no gene assigned.
- H2O + Cystyl-Cysteine <-> 2 cysteine in the cytosol. Metabolism (Formation/Degradation) of CysCys, no gene assigned.
- 2 H2O + Cystyl-Glutaminyl-Methionine <-> cysteine + glutamine + methionine in the cytosol. Metabolism (Formation/Degradation) of CysGlnMet, no gene assigned.
- 2 H2O + Cystyl-Glutamyl-Histidine <-> cysteine + glutamate + histidine in the cytosol. Metabolism (Formation/Degradation) of CysGluHis, no gene assigned.
- 2 H2O + Cystyl-Glutamyl-Tryptophan <-> cysteine + glutamate + tryptophan in the cytosol. Metabolism (Formation/Degradation) of CysGluTrp, no gene assigned.
- 2 H2O + Cystyl-Leucyl-Threonine <-> cysteine + leucine + threonine in the cytosol. Metabolism (Formation/Degradation) of CysLeuThr, no gene assigned.
- 2 H2O + Histidyl-Cystyl-Cysteine <-> 2 cysteine + histidine in the cytosol. Metabolism (Formation/Degradation) of HisCysCys, no gene assigned.
- 2 H2O + Lysyl-Cysteinyl-Histidine <-> cysteine + histidine + lysine in the cytosol. Metabolism (Formation/Degradation) of LysCysHis, no gene assigned.
- H2O + Prolyl-Cysteine <-> cysteine + proline in the cytosol. Metabolism (Formation/Degradation) of ProCys, no gene assigned.
- 2 H2O + Tyrosyl-Cysteinyl-Glycine <-> cysteine + glycine + tyrosine in the cytosol. Metabolism (Formation/Degradation) of TyrCysGly, no gene assigned.
- 2 H2O + Tyrosyl-Cysteinyl-Threonine <-> cysteine + threonine + tyrosine in the cytosol. Metabolism (Formation/Degradation) of TyrCysThr, no gene assigned.
- H2O + Glutamyl-Threonine <-> glutamate + threonine in the cytosol. Metabolism (Formation/Degradation) of GluThr, no gene assigned.
- 2 H2O + Glutaminyl-Prolyl-Glutamate <-> glutamate + glutamine + proline in the cytosol. Metabolism (Formation/Degradation) of GlnProGlu, no gene assigned.
- 2 H2O + Glutaminyl-Tryptophanyl-Glutamate <-> glutamate + glutamine + tryptophan in the cytosol. Metabolism (Formation/Degradation) of GlnTrpGlu, no gene assigned.
- H2O + Glutamyl-Glutamate <-> 2 glutamate in the cytosol. Metabolism (Formation/Degradation) of GluGlu, no gene assigned.
- 2 H2O + Glutamyl-Isoleucyl-Lysine <-> glutamate + isoleucine + lysine in the cytosol. Metabolism (Formation/Degradation) of GluIleLys, no gene assigned.
- H2O + Glutamyl-Leucine <-> glutamate + leucine in the cytosol. Metabolism (Formation/Degradation) of GluLeu, no gene assigned.
- H2O + Glutamyl-Methionine <-> glutamate + methionine in the cytosol. Metabolism (Formation/Degradation) of GluMet, no gene assigned.
- 2 H2O + Glutamyl-Methioninyl-Histidine <-> glutamate + histidine + methionine in the cytosol. Metabolism (Formation/Degradation) of GluMetHis, no gene assigned.
- 2 H2O + Glutamyl-Threonyl-Lysine <-> glutamate + lysine + threonine in the cytosol. Metabolism (Formation/Degradation) of GluThrLys, no gene assigned.
- H2O + Histidyl-Glutamate <-> glutamate + histidine in the cytosol. Metabolism (Formation/Degradation) of HisGlu, no gene assigned.
- 2 H2O + Histidyl-Glutamyl-Glutamine <-> glutamate + glutamine + histidine in the cytosol. Metabolism (Formation/Degradation) of HisGluGln, no gene assigned.
- 2 H2O + Histidyl-Lysyl-Glutamate <-> glutamate + histidine + lysine in the cytosol. Metabolism (Formation/Degradation) of HisLysGlu, no gene assigned.
- 2 H2O + Isolecyl-Glutaminyl-Glutamate <-> glutamate + glutamine + isoleucine in the cytosol. Metabolism (Formation/Degradation) of IleGlnGlu, no gene assigned.
- 2 H2O + Lysyl-Glutamyl-Glutamate <-> 2 glutamate + lysine in the cytosol. Metabolism (Formation/Degradation) of LysGluGlu, no gene assigned.
- 2 H2O + Prolyl-Glutamatsyl-Lysine <-> glutamate + lysine + proline in the cytosol. Metabolism (Formation/Degradation) of ProGluLys, no gene assigned.
- 2 H2O + Seryl-Glycyl-Glutamate <-> glutamate + glycine + serine in the cytosol. Metabolism (Formation/Degradation) of SerGlyGlu, no gene assigned.
- 2 H2O + Threonyl-Glutaminyl-Glutamate <-> glutamate + glutamine + threonine in the cytosol. Metabolism (Formation/Degradation) of ThrGlnGlu, no gene assigned.
- 2 H2O + Tryptophanyl-Glutamyl-Glycine <-> glutamate + glycine + tryptophan in the cytosol. Metabolism (Formation/Degradation) of TrpGluGly, no gene assigned.
- 2 H2O + Tryptophanyl-Glutamyl-Leucine <-> glutamate + leucine + tryptophan in the cytosol. Metabolism (Formation/Degradation) of TrpGluLeu, no gene assigned.
- 2 H2O + Tryptophanyl-Glutamyl-Proline <-> glutamate + proline + tryptophan in the cytosol. Metabolism (Formation/Degradation) of TrpGluPro, no gene assigned.
- 2 H2O + Tryptophanyl-Glutamyl-Tyrosine <-> glutamate + tryptophan + tyrosine in the cytosol. Metabolism (Formation/Degradation) of TrpGluTyr, no gene assigned.
- 2 H2O + Tryptophanyl-Threonyl-Glutamate <-> glutamate + threonine + tryptophan in the cytosol. Metabolism (Formation/Degradation) of TrpThrGlu, no gene assigned.
- H2O + Tyrosyl-Glutamate <-> glutamate + tyrosine in the cytosol. Metabolism (Formation/Degradation) of TyrGlu, no gene assigned.
- 2 H2O + Glutaminyl-Tyrosyl-Leucine <-> glutamine + leucine + tyrosine in the cytosol. Metabolism (Formation/Degradation) of GlnTyrLeu, no gene assigned.
- 2 H2O + Glutaminyl-Histidyl-Histidine <-> glutamine + 2 histidine in the cytosol. Metabolism (Formation/Degradation) of GlnHisHis, no gene assigned.
- 2 H2O + Glutaminyl-Histidyl-Lysine <-> glutamine + histidine + lysine in the cytosol. Metabolism (Formation/Degradation) of GlnHisLys, no gene assigned.
- 2 H2O + Glutaminyl-Lysyl-Lysine <-> glutamine + 2 lysine in the cytosol. Metabolism (Formation/Degradation) of GlnLysLys, no gene assigned.
- 2 H2O + Glutaminyl-Lysyl-Tryptophan <-> glutamine + lysine + tryptophan in the cytosol. Metabolism (Formation/Degradation) of GlnLysTrp, no gene assigned.
- 2 H2O + Histidyl-Methionyl-Glutamine <-> glutamine + histidine + methionine in the cytosol. Metabolism (Formation/Degradation) of HisMetGln, no gene assigned.
- 2 H2O + Lysyl-Glutaminyl-Phenylalanine <-> glutamine + lysine + phenylalanine in the cytosol. Metabolism (Formation/Degradation) of LysGlnPhe, no gene assigned.
- 2 H2O + Methionyl-Glutaminyl-Tyrosine <-> glutamine + methionine + tyrosine in the cytosol. Metabolism (Formation/Degradation) of MetGlnTyr, no gene assigned.
- 2 H2O + Phenylalanyl-Glutaminyl-Phenylalanine <-> glutamine + 2 phenylalanine in the cytosol. Metabolism (Formation/Degradation) of PheGlnPhe, no gene assigned.
- 2 H2O + Phenylalanyl-Tyrosinyl-Glutamine <-> glutamine + phenylalanine + tyrosine in the cytosol. Metabolism (Formation/Degradation) of PheTyrGln, no gene assigned.
- 2 H2O + Prolyl-Glutaminyl-Proline <-> glutamine + 2 proline in the cytosol. Metabolism (Formation/Degradation) of ProGlnPro, no gene assigned.
- 2 H2O + Prolyl-Valyl-Glutamine <-> glutamine + proline + valine in the cytosol. Metabolism (Formation/Degradation) of ProValGln, no gene assigned.
- 2 H2O + Threonyl-Glutaminyl-Tyrosine <-> glutamine + threonine + tyrosine in the cytosol. Metabolism (Formation/Degradation) of ThrGlnTyr, no gene assigned.
- 2 H2O + Tryptophanyl-Glutaminyl-Glutamine <-> 2 glutamine + tryptophan in the cytosol. Metabolism (Formation/Degradation) of TrpGlnGln, no gene assigned.
- 2 H2O + Tryptophanyl-Tyrosyl-Glutamine <-> glutamine + tryptophan + tyrosine in the cytosol. Metabolism (Formation/Degradation) of TrpTyrGln, no gene assigned.
- 2 H2O + Histidyl-Tryptophanyl-Histidine <-> 2 histidine + tryptophan in the cytosol. Metabolism (Formation/Degradation) of HisTrpHis, no gene assigned.
- 2 H2O + Glycyl-Valyl-Histidine <-> glycine + histidine + valine in the cytosol. Metabolism (Formation/Degradation) of GlyValHis, no gene assigned.
- 2 H2O + Glycyl-Lysyl-Phenylalanine <-> glycine + lysine + phenylalanine in the cytosol. Metabolism (Formation/Degradation) of GlyLysPhe, no gene assigned.
- 2 H2O + Glycyl-Tyrosyl-Lysine <-> glycine + lysine + tyrosine in the cytosol. Metabolism (Formation/Degradation) of GlyTyrLys, no gene assigned.
- 2 H2O + Histidyl-Lysyl-Lysine <-> glycine + histidine + lysine in the cytosol. Metabolism (Formation/Degradation) of HisGlyLys, no gene assigned.
- 2 H2O + Tryptophanyl-Glycyl-Valine <-> glycine + tryptophan + valine in the cytosol. Metabolism (Formation/Degradation) of TrpGlyVal, no gene assigned.
- 2 H2O + Isolecyl-Tryptophanyl-Tyrosine <-> isoleucine + tryptophan + tyrosine in the cytosol. Metabolism (Formation/Degradation) of IleTrpTyr, no gene assigned.
- 2 H2O + Histidyl-Lysyl-Isoleucine <-> histidine + isoleucine + lysine in the cytosol. Metabolism (Formation/Degradation) of HisLysIle, no gene assigned.
- 2 H2O + Histidyl-Histidyl-Lysine <-> 2 histidine + lysine in the cytosol. Metabolism (Formation/Degradation) of HisHisLys, no gene assigned.
- 2 H2O + Histidyl-Lysyl-Threonine <-> histidine + lysine + threonine in the cytosol. Metabolism (Formation/Degradation) of HisLysThr, no gene assigned.
- 2 H2O + Histidyl-Lysyl-Valine <-> histidine + lysine + valine in the cytosol. Metabolism (Formation/Degradation) of HisLysVal, no gene assigned.
- H2O + Histidyl-Methionine <-> histidine + methionine in the cytosol. Metabolism (Formation/Degradation) of HisMet, no gene assigned.
- 2 H2O + Histidyl-Prolyl-Lysine <-> histidine + lysine + proline in the cytosol. Metabolism (Formation/Degradation) of HisProLys, no gene assigned.
- 2 H2O + Methionyl-Histidyl-Lysine <-> histidine + lysine + methionine in the cytosol. Metabolism (Formation/Degradation) of MetHisLys, no gene assigned.
- 2 H2O + Phenylalanyl-Leucyl-Histidine <-> histidine + leucine + phenylalanine in the cytosol. Metabolism (Formation/Degradation) of PheLeuHis, no gene assigned.
- H2O + Prolyl-Histidine <-> histidine + proline in the cytosol. Metabolism (Formation/Degradation) of ProHis, no gene assigned.
- 2 H2O + Prolyl-Histidyl-Tyrosine <-> H+ + histidine + proline + tyrosine in the cytosol. Metabolism (Formation/Degradation) of ProHisTyr, no gene assigned.
- 2 H2O + Seryl-Lysyl-Histidine <-> histidine + lysine + serine in the cytosol. Metabolism (Formation/Degradation) of SerLysHis, no gene assigned.
- 2 H2O + Seryl-Tryptophanyl-Histidine <-> histidine + serine + tryptophan in the cytosol. Metabolism (Formation/Degradation) of SerTrpHis, no gene assigned.
- 2 H2O + Threonyl-Histidinyl-Histidine <-> 2 histidine + threonine in the cytosol. Metabolism (Formation/Degradation) of ThrHisHis, no gene assigned.
- 2 H2O + Tryptophanyl-Histidyl-Methionine <-> histidine + methionine + tryptophan in the cytosol. Metabolism (Formation/Degradation) of TrpHisMet, no gene assigned.
- 2 H2O + Methionyl-Methionyl-Isoleucine <-> isoleucine + 2 methionine in the cytosol. Metabolism (Formation/Degradation) of MetMetIle, no gene assigned.
- 2 H2O + Isolecyl-Prolyl-Lysine <-> isoleucine + lysine + proline in the cytosol. Metabolism (Formation/Degradation) of IleProLys, no gene assigned.
- 2 H2O + Lysyl-Phenylalanyl-Isoleucine <-> isoleucine + lysine + phenylalanine in the cytosol. Metabolism (Formation/Degradation) of LysPheIle, no gene assigned.
- 2 H2O + Lysyl-Tyrosyl-Isoleucine <-> isoleucine + lysine + tyrosine in the cytosol. Metabolism (Formation/Degradation) of LysTyrIle, no gene assigned.
- 2 H2O + Tryptophanyl-Isoleucyl-Lysine <-> isoleucine + lysine + tryptophan in the cytosol. Metabolism (Formation/Degradation) of TrpIleLys, no gene assigned.
- 2 H2O + Tryptophanyl-Isoleucyl-Tryptophan <-> isoleucine + 2 tryptophan in the cytosol. Metabolism (Formation/Degradation) of TrpIleTrp, no gene assigned.
- 2 H2O + Tryptophanyl-Threonyl-Isoleucine <-> isoleucine + threonine + tryptophan in the cytosol. Metabolism (Formation/Degradation) of TrpThrIle, no gene assigned.
- 2 H2O + Phenylalanyl-Phenylalaninyl-Threonine <-> 2 phenylalanine + threonine in the cytosol. Metabolism (Formation/Degradation) of PhePheThr, no gene assigned.
- 2 H2O + Lysyl-Valyl-Phenylalanine <-> lysine + phenylalanine + valine in the cytosol. Metabolism (Formation/Degradation) of LysValPhe, no gene assigned.
- 2 H2O + Lysyl-Lysyl-Lysine <-> 3 lysine in the cytosol. Metabolism (Formation/Degradation) of LysLysLys, no gene assigned.
- 2 H2O + Lysyl-Valyl-Tryptophan <-> lysine + tryptophan + valine in the cytosol. Metabolism (Formation/Degradation) of LysValTrp, no gene assigned.
- 2 H2O + Phenylalanyl-Lysyl-Proline <-> lysine + phenylalanine + proline in the cytosol. Metabolism (Formation/Degradation) of PheLysPro, no gene assigned.
- 2 H2O + Phenylalanyl-Threonyl-Lysine <-> lysine + phenylalanine + threonine in the cytosol. Metabolism (Formation/Degradation) of PheThrLys, no gene assigned.
- 2 H2O + Phenylalanyl-Tyrosinyl-Lysine <-> lysine + phenylalanine + tyrosine in the cytosol. Metabolism (Formation/Degradation) of PheTyrLys, no gene assigned.
- 2 H2O + Prolyl-Lysyl-Proline <-> lysine + 2 proline in the cytosol. Metabolism (Formation/Degradation) of ProLysPro, no gene assigned.
- 2 H2O + Prolyl-Tryptophanyl-Lysine <-> lysine + proline + tryptophan in the cytosol. Metabolism (Formation/Degradation) of ProTrpLys, no gene assigned.
- 2 H2O + Seryl-Phenylalanyl-Lysine <-> lysine + phenylalanine + serine in the cytosol. Metabolism (Formation/Degradation) of SerPheLys, no gene assigned.
- H2O + Tryptophanyl-Lysine <-> lysine + tryptophan in the cytosol. Metabolism (Formation/Degradation) of TrpLys, no gene assigned.
- 2 H2O + Valyl-Lysyl-Tyrosine <-> lysine + tyrosine + valine in the cytosol. Metabolism (Formation/Degradation) of ValLysTyr, no gene assigned.
- 2 H2O + Leucyl-Tyrosyl-Tyrosine <-> leucine + 2 tyrosine in the cytosol. Metabolism (Formation/Degradation) of LeuTyrTyr, no gene assigned.
- 2 H2O + Leucyl-Leucyl-Tryptophan <-> 2 leucine + tryptophan in the cytosol. Metabolism (Formation/Degradation) of LeuLeuTrp, no gene assigned.
- H2O + Leucyl-Proline <-> leucine + proline in the cytosol. Metabolism (Formation/Degradation) of LeuPro, no gene assigned.
- 2 H2O + Leucyl-Seryl-Tryptophan <-> leucine + serine + tryptophan in the cytosol. Metabolism (Formation/Degradation) of LeuSerTrp, no gene assigned.
- H2O + Leucyl-Tryptophan <-> leucine + tryptophan in the cytosol. Metabolism (Formation/Degradation) of LeuTrp, no gene assigned.
- H2O + Leucyl-Valine <-> leucine + valine in the cytosol. Metabolism (Formation/Degradation) of LeuVal, no gene assigned.
- H2O + Phenylalanyl-Leucine <-> leucine + phenylalanine in the cytosol. Metabolism (Formation/Degradation) of PheLeu, no gene assigned.
- 2 H2O + Phenylalanyl-Tryptophanyl-Leucine <-> leucine + phenylalanine + tryptophan in the cytosol. Metabolism (Formation/Degradation) of PheTrpLeu, no gene assigned.
- 2 H2O + Tryptophanyl-Leucyl-Valine <-> leucine + tryptophan + valine in the cytosol. Metabolism (Formation/Degradation) of TrpLeuVal, no gene assigned.
- 2 H2O + Tryptophanyl-Prolyl-Leucine <-> leucine + proline + tryptophan in the cytosol. Metabolism (Formation/Degradation) of TrpProLeu, no gene assigned.
- 2 H2O + Valyl-Leucyl-Phenylalanine <-> leucine + phenylalanine + valine in the cytosol. Metabolism (Formation/Degradation) of ValLeuPhe, no gene assigned.
- 2 H2O + Methionyl-Tryptophanyl-Phenylalanine <-> methionine + phenylalanine + tryptophan in the cytosol. Metabolism (Formation/Degradation) of MetTrpPhe, no gene assigned.
- 2 H2O + Threonyl-Tyrosyl-Methionine <-> methionine + threonine + tyrosine in the cytosol. Metabolism (Formation/Degradation) of ThrTyrMet, no gene assigned.
- 2 H2O + Tryptophanyl-Methionyl-Valine <-> methionine + tryptophan + valine in the cytosol. Metabolism (Formation/Degradation) of TrpMetVal, no gene assigned.
- 2 H2O + Tyrosyl-Valyl-Methionine <-> methionine + tyrosine + valine in the cytosol. Metabolism (Formation/Degradation) of TyrValMet, no gene assigned.
- H2O + Phenylalanyl-Tyrosine <-> phenylalanine + tyrosine in the cytosol. Metabolism (Formation/Degradation) of PheTyr, no gene assigned.
- H2O + Phenylalanyl-Phenylalanine <-> 2 phenylalanine in the cytosol. Metabolism (Formation/Degradation) of PhePhe, no gene assigned.
- 2 H2O + Phenylalanyl-Seryl-Tryptophan <-> phenylalanine + serine + tryptophan in the cytosol. Metabolism (Formation/Degradation) of PheSerTrp, no gene assigned.
- H2O + Prolyl-Phenylalanine <-> phenylalanine + proline in the cytosol. Metabolism (Formation/Degradation) of ProPhe, no gene assigned.
- H2O + Tryptophanyl-Phenylalanine <-> phenylalanine + tryptophan in the cytosol. Metabolism (Formation/Degradation) of TrpPhe, no gene assigned.
- 2 H2O + Tyrosyl-Phenylalanyl-Tyrosine <-> phenylalanine + 2 tyrosine in the cytosol. Metabolism (Formation/Degradation) of TyrPheTyr, no gene assigned.
- 2 H2O + Tyrosyl-Tryptophanyl-Phenylalanine <-> phenylalanine + tryptophan + tyrosine in the cytosol. Metabolism (Formation/Degradation) of TyrTrpPhe, no gene assigned.
- 2 H2O + Valyl-Tryptophanyl-Phenylalanine <-> phenylalanine + tryptophan + valine in the cytosol. Metabolism (Formation/Degradation) of ValTrpPhe, no gene assigned.
- 2 H2O + Prolyl-Tryptophanyl-Threonine <-> proline + threonine + tryptophan in the cytosol. Metabolism (Formation/Degradation) of ProTrpThr, no gene assigned.
- 2 H2O + Prolyl-Prolyl-Proline <-> 3 proline in the cytosol. Metabolism (Formation/Degradation) of ProProPro, no gene assigned.
- 2 H2O + Tryptophanyl-Prolyl-Valine <-> proline + tryptophan + valine in the cytosol. Metabolism (Formation/Degradation) of TrpProVal, no gene assigned.
- 2 H2O + Valyl-Prolyl-Tryptophan <-> proline + tryptophan + valine in the cytosol. Metabolism (Formation/Degradation) of ValProTrp, no gene assigned.
- tryptophan + Glycylleucine <-> H2O + Tryptophanyl-Glycyl-Leucine in the cytosol. Metabolism (Formation/Degradation) of TrpGlyLeu, no gene assigned.
- tryptophan + Glycyl-Phenylalanine <-> H2O + Tryptophanyl-Glycyl-Phenylalanine in the cytosol. Metabolism (Formation/Degradation) of TrpGlyPhe, no gene assigned.
- tryptophan + L-Prolinylglycine <-> H+ + H2O + Tryptophanyl-Prolyl-Glycine in the cytosol. Metabolism (Formation/Degradation) of TrpProGly, no gene assigned.
- 2 H2O + Tryptophanyl-Seryl-Tyrosine <-> serine + tryptophan + tyrosine in the cytosol. Metabolism (Formation/Degradation) of TrpSerTyr, no gene assigned.
- 2 H2O + Tryptophanyl-Threonyl-Tyrosine <-> threonine + tryptophan + tyrosine in the cytosol. Metabolism (Formation/Degradation) of TrpThrTyr, no gene assigned.
- H2O + Tyrosyl-Threonine <-> threonine + tyrosine in the cytosol. Metabolism (Formation/Degradation) of TyrThr, no gene assigned.
- 2 H2O + Tryptophanyl-Tyrosyl-Tyrosine <-> tryptophan + 2 tyrosine in the cytosol. Metabolism (Formation/Degradation) of TrpTyrTyr, no gene assigned.
- 2 H2O + Valyl-Tryptophanyl-Valine <-> tryptophan + 2 valine in the cytosol. Metabolism (Formation/Degradation) of ValTrpVal, no gene assigned.
- H2O + Valyl-Valine <-> 2 valine in the cytosol. Metabolism (Formation/Degradation) of ValVal, no gene assigned.
- H2O + Tyrosyl-Tyrosine <-> 2 tyrosine in the cytosol. Metabolism (Formation/Degradation) of TyrTyr, no gene assigned.